Alternate Carbon Metabolism in an organism or community that the file does not name
Subsystem of P3_E8 (Mvgnu/glyclact), a genome-scale metabolic model of an organism or community that the file does not name. It holds 205 reactions and 192 genes.
The model file names no subsystems; reactions are grouped by the subsystem or pathway that their identifiers have in BiGG, VMH, KEGG or MetaCyc, so a group may be only a fragment of its pathway.

1. 2-dehydro-D-gluconate reductase (NADH)
   2-Dehydro-D-gluconate + H+ + NADH → D-Gluconate + NAD+  (cytosol)
   Genes: PINHENFL_02260

2. 5-keto-D-gluconate 5-reductase
   D-Gluconate + NAD+ ⇌ 5-Dehydro-D-gluconate + H+ + NADH  (cytosol)
   Genes: PINHENFL_03753 or PINHENFL_04150

3. 5-dehydro-D-gluconate reductase, EC 1.1.1.69
   5-Dehydro-D-gluconate + H+ + NADPH → D-Gluconate + NADP+  (cytosol)
   Genes: PINHENFL_00176 or PINHENFL_04150

4. Gluconokinase, EC 2.7.1.12
   ATP + D-Gluconate → 6-Phospho-D-gluconate + ADP + H+  (cytosol)
   Genes: PINHENFL_01728

5. Phosphogluconate phosphatase
   6-Phospho-D-gluconate + H2O → D-Gluconate + Phosphate  (cytosol)
   Genes: PINHENFL_02298 or PINHENFL_04545

6. L-idonate 5-dehydrogenase, EC 1.1.1.264, 1.1.1.366
   5-Dehydro-D-gluconate + H+ + NADH ⇌ L-Idonate + NAD+  (cytosol)
   Genes: PINHENFL_04149

7. L-indonate 5-dehydrogenase (NADP), EC 1.1.1.264
   5-Dehydro-D-gluconate + H+ + NADPH → L-Idonate + NADP+  (cytosol)
   Genes: PINHENFL_04149

8. 2-dehydro-D-gluconate reductase (NADPH), EC 1.1.1.215
   2-Dehydro-D-gluconate + H+ + NADPH → D-Gluconate + NADP+  (cytosol)
   Genes: PINHENFL_02260

9. 2-Inosose dehydratase, EC 4.2.1.44
   2-Inosose → D-2,3-Diketo 4-deoxy-epi-inositol + H2O  (cytosol)
   Genes: PINHENFL_03873

10. 3-hydroxycinnamate hydroxylase, EC 1.14.13.127
   3-hydroxycinnamic acid + H+ + NADH + O2 → 2,3-dihydroxicinnamic acid + H2O + NAD+  (cytosol)

11. 2,3-dihydroxycinnamate 1,2-dioxygenase, EC 1.13.11.16
   2,3-dihydroxicinnamic acid + O2 → H+ + 2-hydroxy-6-ketononatrienedioate  (cytosol)

12. 2-hydroxy-6-ketononotrienedioate hydrolase, EC 3.7.1.14
   H2O + 2-hydroxy-6-ketononatrienedioate → Fumarate + H+ + 2-Oxopent-4-enoate  (cytosol)

13. 2-oxopent-4-enoate hydratase, EC 4.2.1.80
   H2O + 2-Oxopent-4-enoate → 4-Hydroxy-2-oxopentanoate  (cytosol)

14. 4-hydroxy-2-oxopentanoate aldolase, EC 4.1.2.n4, 4.1.3.39
   4-Hydroxy-2-oxopentanoate → Acetaldehyde + Pyruvate  (cytosol)

15. Aldehyde dehydrogenase (acetaldehyde, NAD), EC 1.2.1.3, 1.2.1.5
   Acetaldehyde + H2O + NAD+ → Acetate + 2 H+ + NADH  (cytosol)
   Genes: PINHENFL_00474 or PINHENFL_03687 or PINHENFL_04590

16. Aldehyde dehydrogenase (acetaldehyde, NADP), EC 1.2.1.-, 1.2.1.4, 1.2.1.5
   Acetaldehyde + H2O + NADP+ → Acetate + 2 H+ + NADPH  (cytosol)
   Genes: PINHENFL_00182 or PINHENFL_00474 or PINHENFL_02682 or PINHENFL_02931 or PINHENFL_03934

17. 2-dehydro-3-deoxy-6-phosphogalactonate aldolase, EC 4.1.2.21, 4.1.2.55
   2-Dehydro-3-deoxy-D-galactonate 6-phosphate ⇌ Glyceraldehyde 3-phosphate + Pyruvate  (cytosol)
   Genes: PINHENFL_02274

18. Glyceraldehyde-3-phosphate phosphatase
   Glyceraldehyde 3-phosphate + H2O → D-Glyceraldehyde + Phosphate  (cytosol)
   Genes: PINHENFL_03755

19. Alcohol dehydrogenase (glycerol), EC 1.1.1.21, 1.1.1.72
   D-Glyceraldehyde + H+ + NADH ⇌ Glycerol + NAD+  (cytosol)
   Genes: PINHENFL_01891 or PINHENFL_02683 or PINHENFL_03676 or PINHENFL_03687 or PINHENFL_03980

20. Glycerol dehydrogenase, EC 1.1.1.6
   Glycerol + NAD+ → Dihydroxyacetone + H+ + NADH  (cytosol)
   Genes: PINHENFL_00751 or PINHENFL_02801

21. Dihydroxyacetone phosphotransferase, EC 2.7.1.121
   Dihydroxyacetone + Phosphoenolpyruvate → Dihydroxyacetone phosphate + Pyruvate  (cytosol)
   Genes: (PINHENFL_04841 and PINHENFL_04842) or (PINHENFL_01571 and PINHENFL_04841 and PINHENFL_04842)

22. Alkaline phosphatase, EC 3.1.3.1, 3.1.3.2
   Dihydroxyacetone phosphate + H2O → Dihydroxyacetone + Phosphate  (cytosol)
   Genes: PINHENFL_02016 or PINHENFL_04545

23. L-fuculose 1-phosphate aldolase, EC 4.1.2.17
   L-Fuculose 1-phosphate ⇌ Dihydroxyacetone phosphate + L-Lactaldehyde  (cytosol)
   Genes: PINHENFL_00076 or PINHENFL_01791 or PINHENFL_03887

24. Glycerol-3-phosphate dehydrogenase (NADP), EC 1.1.1.94
   Glycerol 3-phosphate + NADP+ ⇌ Dihydroxyacetone phosphate + H+ + NADPH  (cytosol)
   Genes: PINHENFL_03484

25. Rhamnulose-1-phosphate aldolase, EC 4.1.2.19
   L-Rhamnulose 1-phosphate ⇌ Dihydroxyacetone phosphate + L-Lactaldehyde  (cytosol)
   Genes: PINHENFL_01369

26. Tagatose-bisphosphate aldolase, EC 4.1.2.40
   D-Tagatose 1,6-biphosphate ⇌ Dihydroxyacetone phosphate + Glyceraldehyde 3-phosphate  (cytosol)
   Genes: PINHENFL_01206 or PINHENFL_03169 or PINHENFL_04197

27. Lactaldehyde dehydrogenase, EC 1.2.1.22
   H2O + L-Lactaldehyde + NAD+ → 2 H+ + L-Lactate + NADH  (cytosol)
   Genes: PINHENFL_01377 or PINHENFL_03687 or PINHENFL_04590

28. Lacaldehyde reductase (S-propane-1,2-diol forming), EC 1.1.1.77
   H+ + L-Lactaldehyde + NADH ⇌ (S)-Propane-1,2-diol + NAD+  (cytosol)
   Genes: PINHENFL_02464 or PINHENFL_03980

29. Lacaldehyde reductase (S-propane-1,2-diol forming)
   H+ + L-Lactaldehyde + NADPH → (S)-Propane-1,2-diol + NADP+  (cytosol)
   Genes: PINHENFL_01701

30. Glycerol kinase, EC 2.7.1.30
   ATP + Glycerol → ADP + Glycerol 3-phosphate + H+  (cytosol)
   Genes: PINHENFL_01073 or PINHENFL_03468

31. Glycerol-3-phosphatase, EC 3.1.3.2, 3.1.3.21
   Glycerol 3-phosphate + H2O → Glycerol + Phosphate  (cytosol)
   Genes: PINHENFL_03022 or PINHENFL_04766

32. 3-(3-hydroxy-phenyl)propionate hydroxylase, EC 1.14.13.127
   3-(3-hydroxy-phenyl)propionate + H+ + NADH + O2 → 3-(2,3-Dihydroxyphenyl)propanoate + H2O + NAD+  (cytosol)

33. 2,3-dihydroxypheylpropionate 1,2-dioxygenase, EC 1.13.11.16
   3-(2,3-Dihydroxyphenyl)propanoate + O2 → H+ + 2-Hydroxy-6-oxonona-2,4-diene-1,9-dioate  (cytosol)

34. 2-hydroxy-6-ketonona-2,4-dienedioic acid hydrolase, EC 3.7.1.14
   H2O + 2-Hydroxy-6-oxonona-2,4-diene-1,9-dioate → H+ + 2-Oxopent-4-enoate + Succinate  (cytosol)

35. Alpha-amylase
   1,4-alpha-D-glucan → Maltohexaose  (cytosol)

36. Amylomaltase (maltohexaose), EC 2.4.1.25
   Maltose + Maltohexaose → D-Glucose + Maltoheptaose  (cytosol)
   Genes: PINHENFL_00023

37. Xylose isomerase, EC 5.3.1.5
   D-Glucose ⇌ D-Fructose  (cytosol)
   Genes: PINHENFL_02234

38. Hexokinase (D-fructose:ATP), EC 2.7.1.1, 2.7.1.4
   ATP + D-Fructose → ADP + D-Fructose 6-phosphate + H+  (cytosol)
   Genes: PINHENFL_02643

39. Allulose 6-phosphate epimerase, EC 5.1.3.-
   Allulose 6-phosphate ⇌ D-Fructose 6-phosphate  (cytosol)
   Genes: PINHENFL_04815

40. D-fructose 6-phosphate phosphatase
   D-Fructose 6-phosphate + H2O → D-Fructose + Phosphate  (cytosol)
   Genes: PINHENFL_01994 or PINHENFL_02105 or PINHENFL_02277 or PINHENFL_03022 or PINHENFL_04545

41. Mannitol-1-phosphate 5-dehydrogenase, EC 1.1.1.17
   D-Mannitol 1-phosphate + NAD+ ⇌ D-Fructose 6-phosphate + H+ + NADH  (cytosol)
   Genes: PINHENFL_02201

42. Mannose-6-phosphate isomerase, EC 5.3.1.8
   D-Mannose 6-phosphate ⇌ D-Fructose 6-phosphate  (cytosol)
   Genes: PINHENFL_01167

43. Sorbitol-6-phosphate dehydrogenase, EC 1.1.1.140
   NAD+ + D-Sorbitol 6-phosphate ⇌ D-Fructose 6-phosphate + H+ + NADH  (cytosol)

44. Maltodextrin glucosidase (maltoheptaose), EC 3.2.1.20
   H2O + Maltoheptaose → D-Glucose + Maltohexaose  (cytosol)
   Genes: PINHENFL_01233

45. Maltodextrin glucosidase (maltohexaose), EC 3.2.1.20
   H2O + Maltohexaose → D-Glucose + Maltopentaose  (cytosol)
   Genes: PINHENFL_01233

46. Amylomaltase (maltopentaose), EC 2.4.1.25
   Maltose + Maltopentaose → D-Glucose + Maltohexaose  (cytosol)
   Genes: PINHENFL_00023

47. Maltodextrin phosphorylase (maltohexaose), EC 2.4.1.1
   Maltohexaose + Phosphate ⇌ D-Glucose 1-phosphate + Maltopentaose  (cytosol)
   Genes: PINHENFL_03868

48. Maltodextrin phosphorylase (maltopentaose), EC 2.4.1.1
   Maltopentaose + Phosphate ⇌ D-Glucose 1-phosphate + Maltotetraose  (cytosol)
   Genes: PINHENFL_03868

49. Maltodextrin phosphorylase (maltoheptaose), EC 2.4.1.1
   Maltoheptaose + Phosphate ⇌ D-Glucose 1-phosphate + Maltohexaose  (cytosol)
   Genes: PINHENFL_03868

50. Phosphoglucomutase, EC 5.4.2.2, 5.4.2.5, 5.4.2.8
   D-Glucose 1-phosphate ⇌ D-Glucose 6-phosphate  (cytosol)
   Genes: PINHENFL_04545 or PINHENFL_04779

51. Fructoselysine phosphate deglycase
   Fructoselysine Phosphate + H2O ⇌ D-Glucose 6-phosphate + L-Lysine  (cytosol)

52. Alpha,alpha-trehalose-phosphate synthase (UDP-forming), EC 2.4.1.15
   D-Glucose 6-phosphate + UDPglucose → H+ + Alpha,alpha'-Trehalose 6-phosphate + UDP  (cytosol)
   Genes: PINHENFL_03713

53. Trehalose-6-phosphate hydrolase, EC 3.2.1.122, 3.2.1.93
   H2O + Alpha,alpha'-Trehalose 6-phosphate → D-Glucose 6-phosphate + D-Glucose  (cytosol)
   Genes: PINHENFL_03520

54. Trehalose-phosphatase, EC 3.1.3.12
   H2O + Alpha,alpha'-Trehalose 6-phosphate → Phosphate + Trehalose  (cytosol)
   Genes: PINHENFL_03712

55. Maltose trehalose isomerase, EC 5.4.99.16
   Trehalose ⇌ Maltose  (cytosol)
   Genes: PINHENFL_03863

56. Amylomaltase (maltotriose), EC 2.4.1.25
   Maltose + Maltotriose → D-Glucose + Maltotetraose  (cytosol)
   Genes: PINHENFL_00023

57. Amylomaltase (maltotetraose), EC 2.4.1.25
   Maltose + Maltotetraose → D-Glucose + Maltopentaose  (cytosol)
   Genes: PINHENFL_00023

58. Maltodextrin glucosidase (maltopentaose), EC 3.2.1.20, 3.2.1.74
   H2O + Maltopentaose → D-Glucose + Maltotetraose  (cytosol)
   Genes: PINHENFL_01233

59. Maltodextrin glucosidase (maltotetraose)
   H2O + Maltotetraose → D-Glucose + Maltotriose  (cytosol)
   Genes: PINHENFL_01233

60. Maltodextrin glucosidase (maltotriose), EC 3.2.1.20
   H2O + Maltotriose → D-Glucose + Maltose  (cytosol)
   Genes: PINHENFL_01233

61. Maltooligosyltrehalose synthase (maltotetraose)
   Maltotetraose → Maltosyltrehalose  (cytosol)
   Genes: PINHENFL_00135

62. Maltooligosyltrehalose trehalohydrolase (maltosyltrehalose)
   H2O + Maltosyltrehalose → Maltose + Trehalose  (cytosol)
   Genes: PINHENFL_00136

63. Alpha,alpha-trehalase, EC 3.2.1.28
   H2O + Trehalose → 2 D-Glucose  (cytosol)
   Genes: PINHENFL_02809

64. Maltooligosyltrehalose synthase (maltopentaose)
   Maltopentaose → Maltotriosyltrehalose  (cytosol)
   Genes: PINHENFL_00135

65. Maltooligosyltrehalose trehalohydrolase (maltotriosyltrehalose)
   H2O + Maltotriosyltrehalose → Maltotriose + Trehalose  (cytosol)
   Genes: PINHENFL_00136

66. UDPglucose--hexose-1-phosphate uridylyltransferase, EC 2.7.7.12
   Alpha-D-Galactose 1-phosphate + UDPglucose ⇌ D-Glucose 1-phosphate + UDPgalactose  (cytosol)
   Genes: PINHENFL_00681

67. UDPglucose 4-epimerase, EC 5.1.3.2
   UDPglucose ⇌ UDPgalactose  (cytosol)
   Genes: PINHENFL_01829

68. Maltooligosyltrehalose synthase (maltohexaose)
   Maltohexaose → Maltotetraosyltrehalose  (cytosol)
   Genes: PINHENFL_00135

69. Maltooligosyltrehalose trehalohydrolase (maltotetraosyltrehalose)
   H2O + Maltotetraosyltrehalose → Maltotetraose + Trehalose  (cytosol)
   Genes: PINHENFL_00136

70. Maltooligosyltrehalose synthase (maltoheptaose)
   Maltoheptaose → Maltopentaosyltrehalose  (cytosol)
   Genes: PINHENFL_00135

71. Maltooligosyltrehalose trehalohydrolase (maltopentaosyltrehalose)
   H2O + Maltopentaosyltrehalose → Maltopentaose + Trehalose  (cytosol)
   Genes: PINHENFL_00136

72. Arbutin 6-phosphate glucohydrolase, EC 3.2.1.86
   Arbutin 6-phosphate + H2O → D-Glucose 6-phosphate + Hydroquinone  (cytosol)
   Genes: PINHENFL_00125 or PINHENFL_00434 or PINHENFL_03066 or PINHENFL_03067

73. N-acetylmuramate 6-phosphate hydrolase, EC 4.2.1.126
   N-acetylmuramate 6-phosphate + H2O → N-Acetyl-D-glucosamine 6-phosphate + D-Lactate  (cytosol)
   Genes: PINHENFL_01674

74. N-acetylglucosamine-6-phosphate deacetylase, EC 3.5.1.25
   N-Acetyl-D-glucosamine 6-phosphate + H2O → Acetate + D-Glucosamine 6-phosphate  (cytosol)
   Genes: PINHENFL_02804 or PINHENFL_04768

75. Glucosamine-6-phosphate deaminase, EC 3.5.99.6
   D-Glucosamine 6-phosphate + H2O → D-Fructose 6-phosphate + Ammonium  (cytosol)
   Genes: PINHENFL_04769

76. N-acetylmannosamine 6-phosphate epimerase, EC 5.1.3.9
   N-Acetyl-D-mannosamine 6-phosphate ⇌ N-Acetyl-D-glucosamine 6-phosphate  (cytosol)
   Genes: PINHENFL_00530

77. Adenosine hydrolase, EC 3.2.2.1, 3.2.2.7, 3.2.2.8
   Adenosine + H2O → Adenine + D-Ribose  (cytosol)
   Genes: PINHENFL_01442 or PINHENFL_04434

78. Ribokinase, EC 2.7.1.15
   ATP + D-Ribose → ADP + H+ + Alpha-D-Ribose 5-phosphate  (cytosol)
   Genes: PINHENFL_00600 or PINHENFL_02331 or PINHENFL_02347 or PINHENFL_02893

79. Phosphopentomutase, EC 5.4.2.2, 5.4.2.7
   Alpha-D-Ribose 1-phosphate ⇌ Alpha-D-Ribose 5-phosphate  (cytosol)
   Genes: PINHENFL_02740

80. Ribose 5-phosphate phosphatase
   H2O + Alpha-D-Ribose 5-phosphate → Phosphate + D-Ribose  (cytosol)
   Genes: PINHENFL_01994 or PINHENFL_02277 or PINHENFL_03022 or PINHENFL_04545 or PINHENFL_04766

81. Alcohol dehydrogenase (butanol), EC 1.1.1.-
   Butanol + NAD+ ⇌ Butanal + H+ + NADH  (cytosol)
   Genes: PINHENFL_03980

82. Aldehyde dehydrogenase (butanal, NAD)
   Butanal + H2O + NAD+ → Butyrate (n-C4:0) + 2 H+ + NADH  (cytosol)
   Genes: PINHENFL_04590

83. Acetyl-CoA:butyrate-CoA transferase, EC 2.8.3.8
   Acetyl-CoA + Butyrate (n-C4:0) → Acetate + Butanoyl-CoA  (cytosol)
   Genes: PINHENFL_00168

84. Aldehyde dehydrogenase (phenylacetaldehyde, NAD), EC 1.2.1.39, 1.2.1.5
   H2O + NAD+ + Phenylacetaldehyde ⇌ 2 H+ + NADH + Phenylacetic acid  (cytosol)
   Genes: PINHENFL_03687

85. Aldehyde dehydrogenase (propanal, NADP)
   H2O + NADP+ + Propanal → 2 H+ + NADPH + Propionate (n-C3:0)  (cytosol)
   Genes: PINHENFL_02682 or PINHENFL_02931

86. Acetate-CoA ligase (ADP-forming), EC 6.2.1.13
   ATP + CoA + Propionate (n-C3:0) → ADP + Phosphate + Propanoyl-CoA  (cytosol)
   Genes: PINHENFL_01678

87. Propanoyl-CoA:NADP+ 2-oxidoreductase, EC 1.3.1.-, 1.3.1.84
   NADP+ + Propanoyl-CoA ⇌ H+ + NADPH + Propenoyl-CoA  (cytosol)
   Genes: PINHENFL_02826

88. Phosphate acetyltransferase, EC 2.3.1.222, 2.3.1.8
   Phosphate + Propanoyl-CoA → CoA + Propanoyl phosphate  (cytosol)
   Genes: PINHENFL_01998

89. Propionate kinase, EC 2.7.2.15
   ADP + Propanoyl phosphate ⇌ ATP + Propionate (n-C3:0)  (cytosol)
   Genes: PINHENFL_01997 or PINHENFL_03712

90. Allose kinase, EC 2.7.1.55
   D-Allose + ATP → ADP + D-Allose 6-phosphate + H+  (cytosol)
   Genes: PINHENFL_04814

91. Allose 6-phosphate isomerase, EC 5.3.1.6
   D-Allose 6-phosphate ⇌ Allulose 6-phosphate  (cytosol)
   Genes: PINHENFL_01263

92. Allantoate amidohydrolase, EC 3.5.3.9
   Allantoate + 2 H2O + 2 H+ → CO2 + 2 Ammonium + (-)-Ureidoglycolate  (cytosol)
   Genes: PINHENFL_02565 or PINHENFL_02979

93. Altronate hydrolase, EC 4.2.1.7
   D-Altronate → 2-Dehydro-3-deoxy-D-gluconate + H2O  (cytosol)
   Genes: PINHENFL_04141

94. 2-dehydro-3-deoxygluconokinase, EC 2.7.1.178, 2.7.1.45
   2-Dehydro-3-deoxy-D-gluconate + ATP → 2-Dehydro-3-deoxy-D-gluconate 6-phosphate + ADP + H+  (cytosol)
   Genes: PINHENFL_02151 or PINHENFL_02258

95. N-acetyl-D-mannosamine kinase, EC 2.7.1.60
   N-Acetyl-D-mannosamine + ATP → N-Acetyl-D-mannosamine 6-phosphate + ADP + H+  (cytosol)
   Genes: PINHENFL_02249 or PINHENFL_04767

96. L-arabinose isomerase, EC 5.3.1.4, 5.3.1.5
   L-Arabinose ⇌ L-Ribulose  (cytosol)
   Genes: PINHENFL_01094

97. L-ribulokinase (L-ribulose), EC 2.7.1.16
   ATP + L-Ribulose → ADP + H+ + L-Ribulose 5-phosphate  (cytosol)
   Genes: PINHENFL_01095

98. L-ribulose-phosphate 4-epimerase, EC 5.1.3.4
   L-Ribulose 5-phosphate ⇌ D-Xylulose 5-phosphate  (cytosol)
   Genes: PINHENFL_03322 or PINHENFL_03575 or PINHENFL_03887

99. L-ascorbate 6-phosphate lactonase, EC 3.1.1.-
   L-ascorbate-6-phosphate + H2O → 3-keto-L-gulonate-6-phosphate + H+  (cytosol)
   Genes: PINHENFL_00194

100. 3-keto-L-gulonate 6-phosphate decarboxylase, EC 4.1.1.85
   3-keto-L-gulonate-6-phosphate + H+ → CO2 + L-Xylulose 5-phosphate  (cytosol)
   Genes: PINHENFL_03320

101. L-xylulose 5-phosphate 3-epimerase, EC 5.-.-.-, 5.1.3.22
   L-Xylulose 5-phosphate → L-Ribulose 5-phosphate  (cytosol)
   Genes: PINHENFL_03321

102. 6-phospho-beta-glucosidase
   6-Phospho-beta-D-glucosyl-(1,4)-D-glucose + H2O → D-Glucose 6-phosphate + D-Glucose  (cytosol)
   Genes: PINHENFL_00125 or PINHENFL_00434 or PINHENFL_03066

103. 3,5-cyclic-nucleotide phosphodiesterase
   Cyclic diguanosine monophosphate + H2O → 5-Phosphoguanylyl(3->5)guanosine + H+  (cytosol)
   Genes: PINHENFL_00324 or PINHENFL_01857 or PINHENFL_01963 or PINHENFL_02150 or PINHENFL_02155 or PINHENFL_02937 or PINHENFL_03546 or PINHENFL_03572 or PINHENFL_04418 or PINHENFL_04505 or PINHENFL_04573 or PINHENFL_05021

104. Cytidine hydrolase, EC 3.2.2.3, 3.2.2.8
   Cytidine + H2O → Cytosine + D-Ribose  (cytosol)
   Genes: PINHENFL_01442 or PINHENFL_04434

105. 2-Deoxy-5-Keto-D-gluconate kinase, EC 2.7.1.92
   ATP + 2-Deoxy-5-keto-D-gluconic acid → ADP + 2-Deoxy-5-keto-D-gluconic acid 6-phosphate + H+  (cytosol)
   Genes: PINHENFL_03876 or PINHENFL_03878

106. 2-Deoxy-5-keto-D-gluconate 6-phosphate aldolase, EC 4.1.2.29
   2-Deoxy-5-keto-D-gluconic acid 6-phosphate → Dihydroxyacetone phosphate + Malonate semialdehyde  (cytosol)

107. Diacetylchitobiose-6-phosphate hydrolase
   Diacetylchitobiose-6-phosphate + H2O → N-Acetyl-D-glucosamine 6-phosphate + N-Acetyl-D-glucosamine  (cytosol)

108. 2,4-dihydroxyhept-2-ene-1,7-dioic acid aldolase, EC 4.1.2.52
   2,4-Dihydroxyhept-2-enedioate → Pyruvate + Succinic semialdehyde  (cytosol)

109. 2,5-diketo-D-gluconate reductase
   2,5-diketo-D-gluconate + H+ + NADPH → 2-Dehydro-L-gulonate + NADP+  (cytosol)
   Genes: PINHENFL_02539 or PINHENFL_04205

110. 2-Dehydro-L-gulonate reductase to gluconate (NADH)
   2-Dehydro-L-gulonate + H+ + NADH → D-Gluconate + NAD+  (cytosol)
   Genes: PINHENFL_02260

111. 2-Dehydro-L-gulonate reductase to gluconate (NADPH)
   2-Dehydro-L-gulonate + H+ + NADPH → D-Gluconate + NADP+  (cytosol)
   Genes: PINHENFL_02260

112. 2-dehydro-L-gulonate reductase (NADH)
   2-Dehydro-L-gulonate + H+ + NADH → L-Idonate + NAD+  (cytosol)
   Genes: PINHENFL_02260

113. 2-dehydro-L-gulonate reductase (NADPH)
   2-Dehydro-L-gulonate + H+ + NADPH → L-Idonate + NADP+  (cytosol)
   Genes: PINHENFL_02260

114. 2,5-diketo-D-gluconate reductase (NADH)
   2,5-diketo-D-gluconate + H+ + NADH → 5-Dehydro-D-gluconate + NAD+  (cytosol)
   Genes: PINHENFL_02260

115. 2,5-diketo-D-gluconate reductase (NADPH), EC 1.1.1.215
   2,5-diketo-D-gluconate + H+ + NADPH → 5-Dehydro-D-gluconate + NADP+  (cytosol)
   Genes: PINHENFL_02260

116. Deoxyribokinase, EC 2.7.1.15
   ATP + Deoxyribose → 2-Deoxy-D-ribose 5-phosphate + ADP + H+  (cytosol)
   Genes: PINHENFL_00600 or PINHENFL_02347 or PINHENFL_02893

117. Deoxyribose-phosphate aldolase, EC 4.1.2.4
   2-Deoxy-D-ribose 5-phosphate → Acetaldehyde + Glyceraldehyde 3-phosphate  (cytosol)
   Genes: PINHENFL_02738

118. Phosphopentomutase 2 (deoxyribose), EC 5.4.2.7
   2-Deoxy-D-ribose 1-phosphate ⇌ 2-Deoxy-D-ribose 5-phosphate  (cytosol)
   Genes: PINHENFL_02740

119. D(-)-tartrate dehydratase, EC 4.2.1.81
   D-tartrate → H2O + Oxaloacetate  (cytosol)
   Genes: PINHENFL_03689 or PINHENFL_04512

120. D-fructose 1-phosphate phosphatase
   D-Fructose 1-phosphate + H2O → D-Fructose + Phosphate  (cytosol)
   Genes: PINHENFL_01994 or PINHENFL_02277 or PINHENFL_03022 or PINHENFL_04545

121. Beta-fructofuranosidase, EC 3.2.1.26
   H2O + Sucrose 6-phosphate → D-Fructose + D-Glucose 6-phosphate  (cytosol)

122. Formyl-CoA Transferase, EC 2.8.3.16
   Formyl-CoA(4-) + Oxalate ⇌ Formate + Oxalyl-CoA  (cytosol)
   Genes: PINHENFL_01082

123. Fructose-1-phosphate kinase, EC 2.7.1.56
   ATP + D-Fructose 1-phosphate → ADP + D-Fructose 1,6-bisphosphate + H+  (cytosol)
   Genes: PINHENFL_01901

124. Fructoselysine Kinase
   ATP + Fructoselysine → ADP + Fructoselysine Phosphate + H+  (cytosol)
   Genes: PINHENFL_02893

125. Glycerol-2-phosphate phosphatase, EC 3.1.3.19
   Glycerol 2-phosphate + H2O → Glycerol + Phosphate  (cytosol)
   Genes: PINHENFL_00583 or PINHENFL_03283

126. Glycerol 2-phosphate phosphatase (periplasmic), EC 3.1.3.19
   Glycerol 2-phosphate + H2O → Glycerol + Phosphate  (periplasm)
   Genes: PINHENFL_03074

127. Galactarate dehydratase, EC 4.2.1.42
   D-Galactarate → 5-Dehydro-4-deoxy-D-glucarate + H2O  (cytosol)
   Genes: PINHENFL_02921 or PINHENFL_04498

128. 5-dehydro-4-deoxyglucarate aldolase, EC 4.1.2.20
   5-Dehydro-4-deoxy-D-glucarate → 2-Hydroxy-3-oxopropanoate + Pyruvate  (cytosol)
   Genes: PINHENFL_04502

129. Hydroxypyruvate isomerase, EC 5.3.1.22
   Hydroxypyruvate ⇌ 2-Hydroxy-3-oxopropanoate  (cytosol)
   Genes: PINHENFL_01628

130. Tartronate semialdehyde reductase, EC 1.1.1.60
   2-Hydroxy-3-oxopropanoate + H+ + NADH ⇌ (R)-Glycerate + NAD+  (cytosol)
   Genes: PINHENFL_01793 or PINHENFL_04503

131. L-galactonate oxidoreductase, EC 1.1.1.
   L-Galactonate + NAD+ → H+ + NADH + D-Tagaturonate  (cytosol)
   Genes: PINHENFL_04435

132. Glucuronate isomerase (D-galacturonate), EC 5.3.1.12
   D-Galacturonate ⇌ D-Tagaturonate  (cytosol)
   Genes: PINHENFL_01229 or PINHENFL_04139

133. Tagaturonate reductase, EC 1.1.1.58
   D-Altronate + NAD+ ⇌ H+ + NADH + D-Tagaturonate  (cytosol)
   Genes: PINHENFL_04140

134. Galactonate dehydratase, EC 4.2.1.140, 4.2.1.6
   D-Galactonate → 2-Dehydro-3-deoxy-D-galactonate + H2O  (cytosol)
   Genes: PINHENFL_02273

135. 2-dehydro-3-deoxygalactonokinase, EC 2.7.1.178, 2.7.1.58
   2-Dehydro-3-deoxy-D-galactonate + ATP → 2-Dehydro-3-deoxy-D-galactonate 6-phosphate + ADP + H+  (cytosol)
   Genes: PINHENFL_02275

136. Aldose-1-epimerase, EC 5.1.3.3
   Beta D-Galactose → D-Galactose  (periplasm)
   Genes: PINHENFL_00679

137. A-galactosidase (melibiose), EC 3.2.1.22
   H2O + Melibiose → D-Galactose + D-Glucose  (cytosol)
   Genes: PINHENFL_01233

138. Galactokinase, EC 2.7.1.6
   ATP + D-Galactose ⇌ ADP + Alpha-D-Galactose 1-phosphate + H+  (cytosol)
   Genes: PINHENFL_00680 or PINHENFL_01833

139. Glucarate dehydratase, EC 4.2.1.40
   D-Glucarate → 5-Dehydro-4-deoxy-D-glucarate + H2O  (cytosol)
   Genes: PINHENFL_01286 or PINHENFL_04500 or PINHENFL_04501

140. Galactitol-1-phosphate dehydrogenase, EC 1.1.1.251
   Galactitol 1-phosphate + NAD+ ⇌ H+ + NADH + D-Tagatose 6-phosphate  (cytosol)
   Genes: PINHENFL_01862

141. Phosphofructokinase, EC 2.7.1.11, 2.7.1.144, 2.7.1.56
   ATP + D-Tagatose 6-phosphate → ADP + H+ + D-Tagatose 1,6-biphosphate  (cytosol)
   Genes: PINHENFL_01203 or PINHENFL_03476

142. L-gulonate reductase, EC 1.1.1.380
   L-gulonate + 2 NAD+ → D-Fructuronate + 2 NADH  (cytosol)

143. Glucuronate isomerase (D-glucuronate), EC 5.3.1.12
   D-Glucuronate ⇌ D-Fructuronate  (cytosol)
   Genes: PINHENFL_01229 or PINHENFL_04139

144. Mannonate oxidoreductase, EC 1.1.1.57
   D-Mannonate + NAD+ ⇌ D-Fructuronate + H+ + NADH  (cytosol)
   Genes: PINHENFL_01230 or PINHENFL_01864

145. 3-phosphohydroxypyruvate phosphatase
   3-Phosphohydroxypyruvate + H2O → Hydroxypyruvate + Phosphate  (cytosol)
   Genes: PINHENFL_04060

146. Hydroxypyruvate reductase (NADH), EC 1.1.1.26, 1.1.1.29, 1.1.1.81
   H+ + Hydroxypyruvate + NADH → (R)-Glycerate + NAD+  (cytosol)
   Genes: PINHENFL_00291 or PINHENFL_01079 or PINHENFL_02260 or PINHENFL_02927 or PINHENFL_03889

147. Hydroxypyruvate reductase (NADPH), EC 1.1.1.79, 1.1.1.81
   H+ + Hydroxypyruvate + NADPH → (R)-Glycerate + NADP+  (cytosol)
   Genes: PINHENFL_00291 or PINHENFL_01079 or PINHENFL_02260 or PINHENFL_02785

148. Ketoinositol reductase
   2-Inosose + H+ + NADPH → Myo-Inositol + NADP+  (cytosol)
   Genes: PINHENFL_00662 or PINHENFL_01860

149. B-galactosidase, EC 3.2.1.108, 3.2.1.23
   H2O + Lactose → D-Galactose + D-Glucose  (cytosol)
   Genes: PINHENFL_02627

150. B-galactosidase, EC 3.2.1.108, 3.2.1.23
   H2O + Lactose → D-Galactose + D-Glucose  (periplasm)
   Genes: PINHENFL_00727

151. Lyxose isomerase, EC 5.3.1.-
   L-Lyxose → L-Xylulose  (cytosol)
   Genes: PINHENFL_01370

152. L-xylulokinase, EC 2.7.1.53
   ATP + L-Xylulose → ADP + H+ + L-Xylulose 5-phosphate  (cytosol)
   Genes: PINHENFL_01095 or PINHENFL_01338 or PINHENFL_03319

153. Malate decarboxylating oxidoreductase (decarboxylating), EC 1.1.1.83
   D-Malate + NAD+ → CO2 + NADH + Pyruvate  (cytosol)
   Genes: PINHENFL_01635 or PINHENFL_02786

154. 2-O-alpha-mannosyl-6-phosphate-D-glycerate hydrolase, EC 3.2.1.170
   H2O + 2(alpha-D-Mannosyl-6-phosphate)-D-glycerate → (R)-Glycerate + D-Mannose 6-phosphate  (cytosol)

155. Mannose 6-phosphate phosphatase
   H2O + D-Mannose 6-phosphate → D-Mannose + Phosphate  (cytosol)
   Genes: PINHENFL_02105 or PINHENFL_02277 or PINHENFL_03022 or PINHENFL_03755

156. Hexokinase (D-mannose:ATP), EC 2.7.1.1, 2.7.1.7
   ATP + D-Mannose → ADP + H+ + D-Mannose 6-phosphate  (cytosol)

157. Phosphomannomutase, EC 5.4.2.8
   D-Mannose 1-phosphate ⇌ D-Mannose 6-phosphate  (cytosol)
   Genes: PINHENFL_01826

158. 3-Methylbutanoyl-CoA:(acceptor) 2,3-oxidoreductase, EC 1.3.8.4, 1.3.8.7, 1.3.99.10
   FAD + Isovaleryl-CoA ⇌ 3-Methylbut-2-enoyl-CoA + FADH2  (cytosol)

159. 2-methylcitrate dehydratase, EC 4.2.1.79
   2-Methylcitrate → Cis-2-Methylaconitate + H2O  (cytosol)

160. 2-methylisocitrate dehydratase, EC 4.2.1.99
   Cis-2-Methylaconitate + H2O ⇌ Methylisocitrate  (cytosol)
   Genes: PINHENFL_02459

161. 1-O-Methyl-Beta-D-glucuronidase
   H2O + 1-O-methyl-Beta-D-glucuronate → D-Glucuronate + Methanol  (cytosol)

162. Methylmalonyl-CoA mutase, EC 5.4.99.2
   Succinyl-CoA → (R)-Methylmalonyl-CoA  (cytosol)

163. Methylmalonyl-CoA epimerase, EC 5.1.99.1
   (R)-Methylmalonyl-CoA ⇌ (S)-Methylmalonyl-CoA  (cytosol)
   Genes: PINHENFL_00199 or PINHENFL_01082

164. Methylmalonyl-CoA decarboxylase, EC 4.1.1.41, 4.1.1.9
   H+ + (S)-Methylmalonyl-CoA → CO2 + Propanoyl-CoA  (cytosol)

165. D-mannonate hydrolyase, EC 4.2.1.8
   D-Mannonate → 2-Dehydro-3-deoxy-D-gluconate + H2O  (cytosol)
   Genes: PINHENFL_01231 or PINHENFL_02802

166. 2-Oxobutanoate formate lyase, EC 2.3.1.54
   2-Oxobutanoate + CoA → Formate + Propanoyl-CoA  (cytosol)
   Genes: PINHENFL_00848 or PINHENFL_03249 or (PINHENFL_00848 and PINHENFL_00849) or (PINHENFL_00848 and PINHENFL_00849 and PINHENFL_03249)

167. Ring 1,2-phenylacetyl-CoA epoxidase (NADPH)
   H+ + NADPH + O2 + Phenylacetyl-CoA → H2O + NADP+ + Ring 1,2-epoxyphenylacetyl-CoA  (cytosol)
   Genes: PINHENFL_00888

168. Ring 1,2-epoxyphenylacetyl-CoA isomerase (oxepin-CoA forming)
   Ring 1,2-epoxyphenylacetyl-CoA ⇌ 2-oxepin-2(3H)-ylideneacetyl-CoA  (cytosol)

169. Oxepin-CoA hydrolase/ 3-oxo-5,6-dehydrosuberyl-CoA semialdehyde dehydrogenase (NADP+)
   2-oxepin-2(3H)-ylideneacetyl-CoA + 2 H2O + NADP+ → 3-oxo-5,6-dehydrosuberyl-CoA + 2 H+ + NADPH  (cytosol)

170. 3-oxo-5,6-dehydrosuberyl-CoA thiolase, EC 2.3.1.223
   3-oxo-5,6-dehydrosuberyl-CoA + CoA → 2,3-dehydroadipyl-CoA + Acetyl-CoA  (cytosol)

171. 2,3-dehydroadipyl-CoA hydratase, EC 4.2.1.17
   2,3-dehydroadipyl-CoA + H2O ⇌ (3S)-3-Hydroxyadipyl-CoA  (cytosol)
   Genes: PINHENFL_02036 or PINHENFL_02083 or PINHENFL_03573

172. 3-hydroxyadipyl-CoA dehydrogenase (NAD+), EC 1.1.1.157, 1.1.1.35
   (3S)-3-Hydroxyadipyl-CoA + NAD+ ⇌ H+ + NADH + 3-Oxoadipyl-CoA  (cytosol)

173. Acetyl-CoA:hexanoate-CoA transferase, EC 2.8.3.8
   Acetyl-CoA + Hexanoate (n-C6:0) → Acetate + Hexanoyl-CoA (n-C6:0CoA)  (cytosol)
   Genes: PINHENFL_00168

174. Phosphoglycolate phosphatase, EC 3.1.3.18
   2-Phosphoglycolate + H2O → Glycolate + Phosphate  (cytosol)
   Genes: PINHENFL_03840

175. Glycolate oxidase
   Glycolate + Menaquinone 8 → Glyoxylate + Menaquinol 8  (cytosol)
   Genes: PINHENFL_03790

176. Propane-1,2-diol:NADP+ 1-oxidoreductase, EC 1.1.1
   H+ + D-Lactaldehyde + NADPH → (R)-Propane-1,2-diol + NADP+  (cytosol)
   Genes: PINHENFL_01701

177. Phenylpropanoate Dioxygenase, EC 1.14.12.19
   H+ + NADH + O2 + Phenylpropanoate → Cis-3-(3-carboxyethyl)-3,5-cyclohexadiene-1,2-diol + NAD+  (cytosol)

178. 2,3-dihydroxyphenylpropionate dehydrogenase, EC 1.3.1.87
   Cis-3-(3-carboxyethyl)-3,5-cyclohexadiene-1,2-diol + NAD+ → 3-(2,3-Dihydroxyphenyl)propanoate + H+ + NADH  (cytosol)

179. Ribose 1-phosphokinase
   ATP + Alpha-D-Ribose 1-phosphate → ADP + H+ + D-Ribose 1,5-bisphosphate  (cytosol)

180. Ribose-1,5-bisphosphokinase, EC 2.7.4.23
   ATP + D-Ribose 1,5-bisphosphate → ADP + 5-Phospho-alpha-D-ribose 1-diphosphate  (cytosol)
   Genes: PINHENFL_03180

181. Ribose 5-phosphate phosphatase
   H2O + Alpha-D-Ribose 5-phosphate → Phosphate + D-Ribose  (periplasm)
   Genes: PINHENFL_03074

182. L-rhamnose isomerase, EC 5.3.1.14
   L-Rhamnose ⇌ L-Rhamnulose  (cytosol)
   Genes: PINHENFL_00605 or PINHENFL_01370

183. Rhamnulokinase, EC 2.7.1.5
   ATP + L-Rhamnulose → ADP + H+ + L-Rhamnulose 1-phosphate  (cytosol)
   Genes: PINHENFL_01371

184. Ribulose-5-Phosphate Phosphatase
   H2O + D-Ribulose 5-phosphate → Phosphate + D-Ribulose  (cytosol)
   Genes: PINHENFL_01994

185. Sucrose hydrolyzing enzyme, EC 2.4.1.10, 2.4.1.4, 2.4.1.9, 3.2.1.10, 3.2.1.20, 3.2.1.26, 3.2.1.48
   H2O + Sucrose → D-Fructose + D-Glucose  (cytosol)

186. D Tagatose 1 phosphate kinase
   ATP + D-Tagatose-1-phosphate → ADP + 3 H+ + D-Tagatose 1,6-biphosphate  (cytosol)

187. Taurine dioxygenase, EC 1.14.11.17
   2-Oxoglutarate + O2 + Taurine → Aminoacetaldehyde + CO2 + H+ + Sulfite + Succinate  (cytosol)
   Genes: PINHENFL_03816

188. Alpha,alpha-trehalase (periplasm), EC 3.2.1.28
   H2O + Trehalose → 2 D-Glucose  (periplasm)
   Genes: PINHENFL_01078

189. UDP-N-acetyl-D-galactosamine pyrophosphohydrolase (periplasm), EC 3.6.1.45
   H2O + UDP-N-acetyl-D-galactosamine → N-Acetyl-D-galactosamine 1-phosphate + 2 H+ + UMP  (periplasm)
   Genes: PINHENFL_03923

190. N-acetyl-D-galactosamine 1-phosphatase (periplasm), EC 3.1.3.10
   N-Acetyl-D-galactosamine 1-phosphate + H2O → N-Acetyl-D-galactosamine + Phosphate  (periplasm)

191. UDP-N-acetyl-D-glucosamine pyrophosphohydrolase (periplasm), EC 3.6.1.45
   H2O + UDP-N-acetyl-D-glucosamine → N-Acetyl-D-glucosamine 1-phosphate + 2 H+ + UMP  (periplasm)
   Genes: PINHENFL_03923

192. N-acetyl-D-glucosamine 1-phosphatase (periplasm), EC 3.1.3.10
   N-Acetyl-D-glucosamine 1-phosphate + H2O → N-Acetyl-D-glucosamine + Phosphate  (periplasm)

193. UDPgalactose pyrophosphohydrolase, EC 3.6.1.45
   H2O + UDPgalactose → Alpha-D-Galactose 1-phosphate + 2 H+ + UMP  (periplasm)
   Genes: PINHENFL_03923

194. D-galactose 1-phosphatase, EC 3.1.3.94
   Alpha-D-Galactose 1-phosphate + H2O → D-Galactose + Phosphate  (periplasm)
   Genes: PINHENFL_00914

195. UDPglucose pyrophosphohydrolase, EC 3.6.1.45, 3.6.1.8, 3.6.1.9
   H2O + UDPglucose → D-Glucose 1-phosphate + 2 H+ + UMP  (periplasm)
   Genes: PINHENFL_03923

196. UDP-D-glucuronate pyrophosphohydrolase (periplasm)
   H2O + UDP-D-glucuronate → D-Glucuronate 1-phosphate + 2 H+ + UMP  (periplasm)
   Genes: PINHENFL_03923

197. Glucuronate 1-phosphate phosphatase (periplasm)
   D-Glucuronate 1-phosphate + H2O → D-Glucuronate + Phosphate  (periplasm)

198. Uridine hydrolase, EC 3.2.2.3
   H2O + Uridine → D-Ribose + Uracil  (cytosol)
   Genes: PINHENFL_01442 or PINHENFL_04434

199. Acyl-CoA dehydrogenase (pentanoyl-CoA)
   FAD + Pentanoyl-CoA ⇌ FADH2 + Pent-2-enoyl-CoA  (cytosol)

200. Xylose isomerase, EC 5.3.1.5
   D-Xylose ⇌ D-Xylulose  (cytosol)
   Genes: PINHENFL_02234

201. Xylulokinase, EC 2.7.1.17
   ATP + D-Xylulose → ADP + H+ + D-Xylulose 5-phosphate  (cytosol)
   Genes: PINHENFL_01095 or PINHENFL_01323 or PINHENFL_02003 or PINHENFL_02233

202. Gamma-glutamyl-gamma aminobutyric acid dehydrogenase, EC 1.2.1.-
   Gamma-glutamyl-gamma-butyraldehyde + H2O + NADP+ ⇌ Gamma-glutamyl-gamma aminobutyric acid + 2 H+ + NADPH  (cytosol)
   Genes: PINHENFL_04590

203. Gamma-glutamyl-gamma-aminobutyric acid hydrolase, EC 3.5.1.94
   Gamma-glutamyl-gamma aminobutyric acid + H2O → 4-Aminobutanoate + L-Glutamate  (cytosol)
   Genes: PINHENFL_01084 or PINHENFL_01799

204. Gamma glutamyl putrescine synthase, EC 6.3.1.11
   ATP + L-Glutamate + Putrescine → ADP + Gamma-glutamyl-putrescine + H+ + Phosphate  (cytosol)
   Genes: PINHENFL_01798

205. Gamma glutamyl putrescine oxidase
   Gamma-glutamyl-putrescine + H2O + O2 → Gamma-glutamyl-gamma-butyraldehyde + Hydrogen peroxide + Ammonium  (cytosol)
   Genes: PINHENFL_01801 or PINHENFL_04588